One carbon pool by folate - Treponema pallidum subsp. pallidum SS14
KEGG pathway tpp00670
Organism: Treponema pallidum subsp. pallidum SS14 (Prokaryotes > Bacteria > Spirochaetota > Treponema)
The steps and any description are KEGG's general ones. This genome's genes are matched to them by orthology.
Class: Metabolism > Metabolism of cofactors and vitamins

## C1-unit interconversion, prokaryotes (module M00140, partly present)
1) Tetrahydrofolate <=> 5,10-Methylenetetrahydrofolate. 5,10-Methylenetetrahydrofolate + Glycine + H2O <=> Tetrahydrofolate + L-Serine (R00945, EC 2.1.2.1). Catalysed by glycine hydroxymethyltransferase: glyA (TPASS_0329).
2) 5,10-Methylenetetrahydrofolate <=> 5,10-Methenyltetrahydrofolate. 5,10-Methylenetetrahydrofolate + NADP+ <=> 5,10-Methenyltetrahydrofolate + NADPH (R01220, EC 1.5.1.5). Catalysed by methylenetetrahydrofolate dehydrogenase (NADP+) / methenyltetrahydrofolate cyclohydrolase: folD (TPASS_0732).
3) 5,10-Methenyltetrahydrofolate <=> 10-Formyltetrahydrofolate. 5,10-Methenyltetrahydrofolate + H2O <=> 10-Formyltetrahydrofolate + H+ (R01655, EC 3.5.4.9). Catalysed by methylenetetrahydrofolate dehydrogenase (NADP+) / methenyltetrahydrofolate cyclohydrolase: folD.
4) 10-Formyltetrahydrofolate <=> Tetrahydrofolate. Reaction R00943. No gene is listed for this step.

## Further reactions
5,10-Methylenetetrahydrofolate <=> Tetrahydrofolate. 5,10-Methylenetetrahydrofolate + dUMP + NADPH + H+ <=> Tetrahydrofolate + dTMP + NADP+ (R06613, EC 2.1.1.148). Catalysed by thymidylate synthase (FAD): thyX (TPASS_1007).
Folinic acid => 5,10-Methenyltetrahydrofolate. ATP + Folinic acid + H+ <=> ADP + Orthophosphate + 5,10-Methenyltetrahydrofolate (R02301, EC 6.3.3.2). Catalysed by 5-formyltetrahydrofolate cyclo-ligase: TPASS_0694.
10-Formyltetrahydrofolate => Tetrahydrofolate. L-Methionyl-tRNA + 10-Formyltetrahydrofolate <=> Tetrahydrofolate + N-Formylmethionyl-tRNA (R03940, EC 2.1.2.9). Catalysed by methionyl-tRNA formyltransferase: fmt (TPASS_0756).
